NAD phosphorylation and dephosphorylation in an organism that the file does not name
Subsystem of halo_metacycmodel_60 (Halo-GEM), a genome-scale metabolic model of an organism that the file does not name. It holds 3 reactions and 4 genes.

1. NADP phosphatase;NADP+ phosphatase, EC 3.1.3.2, 3.1.3.1
   NADP+ + H2O -> NAD+ + phosphate  (system)
   Genes: g2725
   Evidence: PMID 11395461, 10760156

2. NAD(P) transhydrogenase;pyridine nucleotide transhydrogenase, EC 7.1.1.1
   NADH + NADP+ -> NAD+ + NADPH  (system)
   Genes: g1542 or g1543

3. NAD kinase;NAD(+) kinase, EC 2.7.1.23
   ATP + NAD+ -> ADP + NADP+ + H+  (system)
   Genes: g3337